Quek2008 - Genome-scale metabolic network of Mus musculus (ankueken/concordant_complexes): Citrate cycle (TCA cycle)
Organism: an organism or community that the file does not name
30 reactions.
The model file names no subsystems; reactions are grouped by the subsystem or pathway that their identifiers have in BiGG, VMH, KEGG or MetaCyc, so a group may be only a fragment of its pathway.

- NAD+_mt [mitochondria] + (S)-Malate_mt [cytosol] <-> NADH_mt [cytosol] + Oxaloacetate_mt [mitochondria] + H+_mt [cytosol]. (S)-malate:NAD+ oxidoreductase, no gene assigned.
- H2O_mt [cytosol] + Acetyl-CoA_mt [mitochondria] + Oxaloacetate_mt [mitochondria] -> CoA_mt [mitochondria] + Citrate_mt [cytosol]. Citrate oxaloacetate-lyase ((pro-3S)-CH2COO- -> acetyl-CoA), no gene assigned.
- ATP_mt + CoA_mt + Succinate_mt <-> ADP_mt + Orthophosphate_mt + Succinyl-CoA_mt in the mitochondria. Succinate:CoA ligase (ADP-forming), no gene assigned.
- CoA_mt [mitochondria] + Succinate_mt [mitochondria] + GTP_mt [cytosol] <-> Orthophosphate_mt [mitochondria] + GDP_mt [cytosol] + Succinyl-CoA_mt [mitochondria]. Succinate:CoA ligase (GDP-forming), no gene assigned.
- CoA_mt + Succinate_mt + ITP_mt <-> Orthophosphate_mt + Succinyl-CoA_mt + IDP_mt in the mitochondria. Succinate:CoA ligase (GDP-forming), no gene assigned.
- Succinyl-CoA_mt + Enzyme N6-(dihydrolipoyl)lysine_mt <-> CoA_mt + [Dihydrolipoyllysine-residue succinyltransferase] S-succinyldihydrolipoyllysine_mt in the mitochondria. succinyl-CoA:enzyme N6-(dihydrolipoyl)lysine S-succinyltransferase, no gene assigned.
- NAD+_mt [mitochondria] + CoA_mt [mitochondria] + 2-Oxoglutarate_mt [cytosol] -> NADH_mt [cytosol] + CO2_mt [cytosol] + Succinyl-CoA_mt [mitochondria]. 2-Oxoglutarate:Thiamin diphosphate 2-oxidoreductase(decarboxylating, no gene assigned.
- NADP+_mt [mitochondria] + Oxalosuccinate_mt [mitochondria] <-> NADPH_mt [mitochondria] + CO2_mt [cytosol] + 2-Oxoglutarate_mt [cytosol] + H+_mt [cytosol]. Oxalosuccinate:NADP+ oxidoreductase (decarboxylating), no gene assigned.
- NADP+_mt [mitochondria] + Isocitrate_mt [mitochondria] <-> NADPH_mt [mitochondria] + H+_mt [cytosol] + Oxalosuccinate_mt [mitochondria]. Isocitrate:NADP+ oxidoreductase (decarboxylating), no gene assigned.
- Citrate_mt [cytosol] <-> H2O_mt [cytosol] + cis-Aconitate_mt [mitochondria]. citrate hydro-lyase, no gene assigned.
- (S)-Malate_mt [cytosol] <-> H2O_mt [cytosol] + Fumarate_mt [mitochondria]. (S)-Malate hydro-lyase, no gene assigned.
- Isocitrate_mt [mitochondria] <-> H2O_mt [cytosol] + cis-Aconitate_mt [mitochondria]. isocitrate hydro-lyase, no gene assigned.
- Succinate_mt + Ubiquinone_mt <-> Fumarate_mt + Ubiquinol_mt in the mitochondria. Succinate:ubiquinone oxidoreductase, no gene assigned.
- (S)-Malate <-> NADH + Oxaloacetate + H+ in the cytosol. (S)-malate:NAD+ oxidoreductase, no gene assigned.
- H2O + Acetyl-CoA + Oxaloacetate -> Citrate in the cytosol. Citrate oxaloacetate-lyase ((pro-3S)-CH2COO- -> acetyl-CoA), no gene assigned.
- ATP + Citrate -> ADP + Acetyl-CoA + Oxaloacetate in the cytosol. ATP:citrate oxaloacetate-lyase ((pro-3S)-CH2COO- ->acetyl-CoA), no gene assigned.
- Citrate <-> H2O + cis-Aconitate in the cytosol. citrate hydro-lyase, no gene assigned.
- Isocitrate <-> H2O + cis-Aconitate in the cytosol. isocitrate hydro-lyase, no gene assigned.
- ATP_mt [mitochondria] + Pyruvate_mt [cytosol] + HCO3-_mt [mitochondria] -> ADP_mt [mitochondria] + Orthophosphate_mt [mitochondria] + Oxaloacetate_mt [mitochondria]. Pyruvate:carbon-dioxide ligase (ADP-forming), no gene assigned.
- ATP + Pyruvate + HCO3- -> ADP + Oxaloacetate in the cytosol. Pyruvate:carbon-dioxide ligase (ADP-forming), no gene assigned.
- Succinate + GTP <-> GDP + Succinyl-CoA in the cytosol. Succinate:CoA ligase (GDP-forming), no gene assigned.
- Succinate + ITP <-> Succinyl-CoA + IDP in the cytosol. Succinate:CoA ligase (GDP-forming), no gene assigned.
- NAD+_mt [mitochondria] + Isocitrate_mt [mitochondria] -> NADH_mt [cytosol] + CO2_mt [cytosol] + 2-Oxoglutarate_mt [cytosol] + H+_mt [cytosol]. Isocitrate:NAD+ oxidoreductase (decarboxylating), no gene assigned.
- (S)-Malate <-> H2O + Fumarate in the cytosol. (S)-Malate hydro-lyase, no gene assigned.
- Succinate <-> Fumarate + Ubiquinol in the cytosol. Succinate:ubiquinone oxidoreductase, no gene assigned.
- Isocitrate <-> NADPH + H+ + Oxalosuccinate in the cytosol. Isocitrate:NADP+ oxidoreductase (decarboxylating), no gene assigned.
- Oxalosuccinate <-> NADPH + CO2 + 2-Oxoglutarate + H+ in the cytosol. Oxalosuccinate:NADP+ oxidoreductase (decarboxylating), no gene assigned.
- 2-Oxoglutarate -> NADH + CO2 + Succinyl-CoA in the cytosol. 2-Oxoglutarate:Thiamin diphosphate 2-oxidoreductase(decarboxylating, no gene assigned.
- 3-Carboxy-1-hydroxypropyl-ThPP_mt + Enzyme N6-(lipoyl)lysine_mt -> Thiamin diphosphate_mt + [Dihydrolipoyllysine-residue succinyltransferase] S-succinyldihydrolipoyllysine_mt in the mitochondria. 3-Carboxy-1-hydroxypropyl-ThPP:lipoamde, no gene assigned.
- 3-Carboxy-1-hydroxypropyl-ThPP + Enzyme N6-(lipoyl)lysine -> Thiamin diphosphate + [Dihydrolipoyllysine-residue succinyltransferase] S-succinyldihydrolipoyllysine in the cytosol. 3-Carboxy-1-hydroxypropyl-ThPP:lipoamde, no gene assigned.